iCW773_retgems (tibbdc/mcCGL1): Methionine Metabolism
Organism: Corynebacterium glutamicum ATCC 13032
4 reactions and 5 genes.
The model file names no subsystems; reactions are grouped by the subsystem or pathway that their identifiers have in BiGG, VMH, KEGG or MetaCyc, so a group may be only a fragment of its pathway.

reaction | equation | compartment | EC | gene rule | PMID
S-adenosylhomocysteine nucleosidase (AHCYSNS) | S-Adenosyl-L-homocysteine + H2O → Adenine + S-Ribosyl-L-homocysteine | cytosol | 3.2.2.9 | Cgl2802 | -
cystathionine b-lyase (CYSTL) | L-Cystathionine + H2O → L-Homocysteine + Ammonium + Pyruvate | cytosol | 4.4.1.13 | aecD(Cgl2309) [Cgl2309] | -
methionine synthase (METS) | 5-Methyltetrahydrofolate + L-Homocysteine → H+ + L-Methionine + 5,6,7,8-Tetrahydrofolate | cytosol | 2.1.1.13 | metH [Cgl1507] and metE [Cgl1139] | -
methionine adenosyltransferase (METAT) | ATP + H2O + L-Methionine → S-Adenosyl-L-methionine + Phosphate + Diphosphate | cytosol | 2.5.1.6 | metK [Cgl1603] | -

Genes: Cgl2802, aecD(Cgl2309), metK, metH, metE